octanoyl-[acyl-carrier protein] biosynthesis (mitochondria, yeast) in an organism or community that the file does not name
Subsystem of 378_genome (pavan-kumar-s/community_modelling), a genome-scale metabolic model of an organism or community that the file does not name. It holds 37 reactions and 4 genes.

reaction | equation | compartment | EC | gene rule | PMID
rxn05329_c0: (3R)-3-Hydroxybutanoyl-[acyl-carrier-protein] hydro-lyase | (R)-3-Hydroxybutanoyl-[acyl-carrier protein] -> H2O + But-2-enoyl-[acyl-carrier protein] | cytosol | 4.2.1.59, 4.2.1.58, 4.2.1.60, 4.2.1.61 | NODE_1_2237914_2239296 | -
rxn07981_c0: 3-hydroxyacyl-[acyl-carrier-protein] dehydratase (n-C4:0) | (R)-3-Hydroxyacyl-[acyl-carrier protein] <-> H2O + But-2-enoyl-[acyl-carrier protein] | cytosol | 4.2.1.59, 4.2.1.58, 4.2.1.60, 4.2.1.61 | NODE_1_2237914_2239296 | -
rxn05330_c0: (3R)-3-Hydroxybutanoyl-[acyl-carrier-protein] hydro-lyase | D-3-Hydroxyhexanoyl-[acp] <-> H2O + (2E)-Hexenoyl-[acp] | cytosol | 4.2.1.59, 4.2.1.58, 4.2.1.60, 4.2.1.61 | NODE_2_464042_465610 or NODE_1_2237914_2239296 | -
rxn05357_c0: Hexanoyl-[acyl-carrier protein]:oxoacyl- and enoyl-reducing and thioester-hydrolysing) | H+ + NADPH + (2E)-Hexenoyl-[acp] -> NADP + Hexanoyl-ACP | cytosol | 2.3.1.86, 2.3.1.85 | NODE_2_464042_465610 | -
rxn05350_c0: hexanoyl-[acyl-carrier protein]:malonyl-[acyl-carrier-protein] C-acyltransferase (decarboxylating) | H+ + Hexanoyl-ACP + Malonyl-acyl-carrierprotein- -> CO2 + 3-oxooctanoyl-acp + ACP | cytosol | 2.3.1.180 | NODE_2_464042_465610 or NODE_1_2522421_2521420 or NODE_2_531589_532833 | -
rxn05332_c0: (3R)-3-Hydroxypalmitoyl-[acyl-carrier-protein] hydro-lyase | R-3-hydroxypalmitoyl-acyl-carrierprotein- <-> H2O + (2E)-Hexadecenoyl-[acp] | cytosol | 4.2.1.59, 4.2.1.58, 4.2.1.60, 4.2.1.61 | NODE_2_464042_465610 or NODE_1_2237914_2239296 | -
rxn05354_c0: Hexadecanoyl-[acyl-carrier protein:malonyl-CoA C-acyltransferase(decarboxylating, oxoacyl- and enoyl-reducing and thioester-hydrolysing) | H+ + NADPH + (2E)-Hexadecenoyl-[acp] -> NADP + hexadecanoyl-acp | cytosol | 2.3.1.86, 2.3.1.85 | NODE_2_464042_465610 | -
rxn05333_c0: (3R)-3-Hydroxybutanoyl-[acyl-carrier-protein] hydro-lyase | (R)-3-Hydroxydecanoyl-[acyl-carrier protein] <-> H2O + (2E)-Decenoyl-[acp] | cytosol | 4.2.1.59, 4.2.1.58, 4.2.1.60, 4.2.1.61 | NODE_2_464042_465610 or NODE_1_2237914_2239296 | -
rxn05356_c0: Decanoyl-[acyl-carrier protein]:malonyl-CoA C-acyltransferase(decarboxylating, oxoacyl- and enoyl-reducing and thioester-hydrolysing) | H+ + NADPH + (2E)-Decenoyl-[acp] -> NADP + Decanoyl-ACP | cytosol | 2.3.1.86, 2.3.1.85 | NODE_2_464042_465610 | -
rxn05348_c0: Decanoyl-[acyl-carrier protein]:malonyl-[acyl-carrier-protein] C-acyltransferase (decarboxylating) | H+ + Decanoyl-ACP + Malonyl-acyl-carrierprotein- -> CO2 + 3-oxododecanoyl-acp + ACP | cytosol | 2.3.1.180 | NODE_2_464042_465610 or NODE_1_2522421_2521420 or NODE_2_531589_532833 | -
rxn05334_c0: (3R)-3-Hydroxybutanoyl-[acyl-carrier-protein] hydro-lyase | (R)-3-Hydroxyoctanoyl-[acyl-carrier protein] -> H2O + (2E)-Octenoyl-[acp] | cytosol | 4.2.1.59, 4.2.1.58, 4.2.1.60, 4.2.1.61 | NODE_2_464042_465610 or NODE_1_2237914_2239296 | -
rxn05352_c0: Octanoyl-[acyl-carrier protein]:malonyl-CoA C-acyltransferase(decarboxylating, oxoacyl- and enoyl-reducing and thioester-hydrolysing) | H+ + NADPH + (2E)-Octenoyl-[acp] -> NADP + Octanoyl-ACP | cytosol | 2.3.1.86, 2.3.1.85 | NODE_2_464042_465610 | -
rxn05343_c0: Octanoyl-[acyl-carrier protein]:malonyl-[acyl-carrier-protein] C-acyltransferase (decarboxylating) | H+ + Octanoyl-ACP + Malonyl-acyl-carrierprotein- -> CO2 + 3-oxodecanoyl-acp + ACP | cytosol | 2.3.1.180 | NODE_2_464042_465610 or NODE_1_2522421_2521420 or NODE_2_531589_532833 | -
rxn05335_c0: (3R)-3-Hydroxypalmitoyl-[acyl-carrier-protein] hydro-lyase | HMA <-> H2O + (2E)-Tetradecenoyl-[acp] | cytosol | 4.2.1.59, 4.2.1.58, 4.2.1.60, 4.2.1.61 | NODE_2_464042_465610 or NODE_1_2237914_2239296 | -
rxn05351_c0: Tetradecanoyl-[acyl-carrier protein]:malonyl-CoA C-acyltransferase(decarboxylating, oxoacyl- and enoyl-reducing and thioester-hydrolysing) | H+ + NADPH + (2E)-Tetradecenoyl-[acp] -> NADP + Myristoyl-ACP | cytosol | 2.3.1.86, 2.3.1.85 | NODE_2_464042_465610 | -
rxn05344_c0: Tetradecanoyl-[acyl-carrier protein]:malonyl-[acyl-carrier-protein] C-acyltransferase (decarboxylating) | H+ + Myristoyl-ACP + Malonyl-acyl-carrierprotein- -> CO2 + 3-oxohexadecanoyl-acp + ACP | cytosol | 2.3.1.180 | NODE_2_464042_465610 or NODE_1_2522421_2521420 or NODE_2_531589_532833 | -
rxn05346_c0: butyryl-[acyl-carrier protein]:malonyl-[acyl-carrier-protein] C-acyltransferase (decarboxylating) | H+ + Butyryl-ACP + Malonyl-acyl-carrierprotein- -> CO2 + 3-Oxohexanoyl-[acp] + ACP | cytosol | 2.3.1.180 | NODE_2_464042_465610 or NODE_1_2522421_2521420 or NODE_2_531589_532833 | -
rxn05355_c0: Dodecanoyl-[acyl-carrier protein]: malonyl-CoA C-acyltransferase(decarboxylating, oxoacyl- and enoyl-reducing and thioester-hydrolysing) | H+ + NADPH + (2E)-Dodecenoyl-[acp] -> NADP + Dodecanoyl-ACP | cytosol | 2.3.1.86, 2.3.1.85 | NODE_2_464042_465610 | -
rxn05345_c0: dodecanoyl-[acyl-carrier-protein]:malonyl-[acyl-carrier-protein] C-acyltransferase (decarboxylating) | H+ + Dodecanoyl-ACP + Malonyl-acyl-carrierprotein- -> CO2 + 3-oxotetradecanoyl-acp + ACP | cytosol | 2.3.1.180 | NODE_2_464042_465610 or NODE_1_2522421_2521420 or NODE_2_531589_532833 | -
rxn06698_c0: (3R)-3-Hydroxypalmitoyl-[acyl-carrier protein] hydro-lyase | R-3-hydroxypalmitoyl-acyl-carrierprotein- <-> H2O + 2-Hexadecenoyl-[acyl-carrier protein] | cytosol | 4.2.1.59, 4.2.1.58, 4.2.1.60, 4.2.1.61 | NODE_1_2237914_2239296 | -
rxn07976_c0: 3-hydroxyacyl-[acyl-carrier-protein] dehydratase (n-C12:1) | (R)-3-hydroxy-cis-dodec-5-enoyl-[acyl-carrier protein] -> H2O + trans-3-cis-5-dodecenoyl-[acyl-carrier protein] | cytosol | 4.2.1.59, 4.2.1.58, 4.2.1.60, 4.2.1.61 | NODE_1_2237914_2239296 | -
rxn07977_c0: 3-hydroxyacyl-[acyl-carrier-protein] dehydratase (n-C14:1) | (R)-3-hydroxy-cis-myristol-7-eoyl-[acyl-carrier protein] -> H2O + trans-3-cis-7-myristoleoyl-[acyl-carrier protein] | cytosol | 4.2.1.59, 4.2.1.58, 4.2.1.60, 4.2.1.61 | NODE_1_2237914_2239296 | -
rxn07978_c0: 3-hydroxyacyl-[acyl-carrier-protein] dehydratase (n-C16:1) | (R)-3-hydroxy-cis-palm-9-eoyl-[acyl-carrier protein] -> H2O + trans-3-cis-9-palmitoleoyl-[acyl-carrier protein] | cytosol | 4.2.1.59, 4.2.1.58, 4.2.1.60, 4.2.1.61 | NODE_1_2237914_2239296 | -
rxn07979_c0: 3-hydroxyacyl-[acyl-carrier-protein] dehydratase (n-C18:0) | R-3-Hydroxyoctadecanoyl-acyl-carrierprotein- -> H2O + trans-octadec-2-enoyl-[acyl-carrier protein] | cytosol | 4.2.1.59, 4.2.1.58, 4.2.1.60, 4.2.1.61 | NODE_1_2237914_2239296 | -
rxn07980_c0: 3-hydroxyacyl-[acyl-carrier-protein] dehydratase (n-C18:1) | (R)-3-hydroxy-cis-vacc-11-enoyl-[acyl-carrier protein] -> H2O + trans-3-cis-11-vacceoyl-[acyl-carrier protein] | cytosol | 4.2.1.59, 4.2.1.58, 4.2.1.60, 4.2.1.61 | NODE_1_2237914_2239296 | -
rxn07997_c0: 3-oxoacyl-[acyl-carrier-protein] synthase (n-C12:1) | H+ + Malonyl-acyl-carrierprotein- + cis-dec-3-enoyl-[acyl-carrier protein] -> CO2 + ACP + 3-oxo-cis-dodec-5-enoyl-[acyl-carrier protein] | cytosol | 2.3.1.179, 2.3.1.41 | NODE_2_531589_532833 | -
rxn07998_c0: 3-oxoacyl-[acyl-carrier-protein] synthase (n-C14:1) | H+ + Malonyl-acyl-carrierprotein- + cis-dodec-5-enoyl-[acyl-carrier protein] -> CO2 + ACP + 3-oxo-cis-myristol-7-eoyl-[acyl-carrier protein] | cytosol | 2.3.1.179, 2.3.1.41 | NODE_2_531589_532833 | -
rxn08000_c0: 3-oxoacyl-[acyl-carrier-protein] synthase (n-C16:1) | H+ + Malonyl-acyl-carrierprotein- + Tetradecenoyl-ACP -> CO2 + ACP + 3-oxo-cis-palm-9-eoyl-[acyl-carrier protein] | cytosol | 2.3.1.179, 2.3.1.41 | NODE_2_531589_532833 | -
rxn08001_c0: 3-oxoacyl-[acyl-carrier-protein] synthase (n-C18:0) | H+ + Malonyl-acyl-carrierprotein- + Palmitoyl-ACP -> CO2 + ACP + 3-Oxooctadecanoyl-[acyl-carrier protein] | cytosol | 2.3.1.179, 2.3.1.41 | NODE_2_531589_532833 | -
rxn08002_c0: 3-oxoacyl-[acyl-carrier-protein] synthase (n-C18:1) | H+ + Malonyl-acyl-carrierprotein- + Hexadecenoyl-ACP -> CO2 + ACP + 3-oxo-cis-vacc-11-enoyl-[acyl-carrier protein] | cytosol | 2.3.1.179, 2.3.1.41 | NODE_2_531589_532833 | -
rxn13667_c0: b-ketoacyl synthetase (Iso-C14:0) | 12 H+ + 8 NADPH + 4 Malonyl-acyl-carrierprotein- + Iso-C6:0 ACP -> 4 CO2 + 4 H2O + 8 NADP + 4 ACP + Iso-C14:0 ACP | cytosol | 2.3.1.179, 2.3.1.41 | NODE_2_531589_532833 | -
rxn13668_c0: b-ketoacyl synthetase (Iso-C15:0) | 12 H+ + 8 NADPH + 4 Malonyl-acyl-carrierprotein- + Iso-C7:0 ACP -> 4 CO2 + 4 H2O + 8 NADP + 4 ACP + iso-C15:0 ACP | cytosol | 2.3.1.179, 2.3.1.41 | NODE_2_531589_532833 | -
rxn13669_c0: b-ketoacyl synthetase (C15:0) | 15 H+ + 10 NADPH + 5 Malonyl-acyl-carrierprotein- + Fatty Acid (n-C5:0 ACP) -> 5 CO2 + 5 H2O + 10 NADP + 5 ACP + pentadecanoyl-ACP (n-C15:0ACP) | cytosol | 2.3.1.179, 2.3.1.41 | NODE_2_531589_532833 | -
rxn13671_c0: b-ketoacyl synthetase (Iso-C16:0) | 15 H+ + 10 NADPH + 5 Malonyl-acyl-carrierprotein- + Iso-C6:0 ACP -> 5 CO2 + 5 H2O + 10 NADP + 5 ACP + Iso-C16:0 ACP | cytosol | 2.3.1.179, 2.3.1.41 | NODE_2_531589_532833 | -
rxn13673_c0: b-ketoacyl synthetase (C17:0) | 18 H+ + 12 NADPH + 6 Malonyl-acyl-carrierprotein- + Fatty Acid (n-C5:0 ACP) -> 6 CO2 + 6 H2O + 12 NADP + 6 ACP + heptadecanoyl-ACP (n-C17:0ACP) | cytosol | 2.3.1.179, 2.3.1.41 | NODE_2_531589_532833 | -
rxn27984_c0: MALONYL-ACPDECARBOX-RXN | H+ + Malonyl-acyl-carrierprotein- -> CO2 + Acetyl-ACP | cytosol | 2.3.1.179, 2.3.1.41 | NODE_2_531589_532833 | -
rxn05347_c0: Acyl-[acyl-carrier-protein]:malonyl-[acyl-carrier-protein] C-acyltransferase (decarboxylating) | H+ + Malonyl-acyl-carrierprotein- + Acetyl-ACP -> CO2 + Acetoacetyl-ACP + ACP | cytosol | 2.3.1.180 | NODE_2_464042_465610 or NODE_1_2522421_2521420 or NODE_2_531589_532833 | -